Pathway: Biosynthesis of cofactors - Aeromonas salmonicida O23A (part 1 of 2)
KEGG pathway aeo01240
Organism: Aeromonas salmonicida O23A (Prokaryotes > Bacteria > other Gammaproteobacteria > Aeromonas)
The steps and any description are KEGG's general ones. This genome's genes are matched to them by orthology.
Class: Pathway map

Heme biosynthesis, plants and bacteria, glutamate => heme (module M00121, complete in this genome)
1. L-Glutamate => L-Glutamyl-tRNA(Glu). tRNA(Glu) + L-Glutamate + ATP <=> L-Glutamyl-tRNA(Glu) + Diphosphate + AMP (R05578, EC 6.1.1.17). Catalysed by glutamyl-tRNA synthetase: O23A_p0037.
2. L-Glutamyl-tRNA(Glu) => (S)-4-Amino-5-oxopentanoate. L-Glutamyl-tRNA(Glu) + NADPH + H+ <=> (S)-4-Amino-5-oxopentanoate + tRNA(Glu) + NADP+ (R04109, EC 1.2.1.70). Catalysed by glutamyl-tRNA reductase: O23A_p0331.
3. (S)-4-Amino-5-oxopentanoate => 5-Aminolevulinate. 5-Aminolevulinate <=> (S)-4-Amino-5-oxopentanoate (R02272, EC 5.4.3.8). Catalysed by glutamate-1-semialdehyde 2,1-aminomutase: O23A_p2801.
4. 5-Aminolevulinate => Porphobilinogen. 2 5-Aminolevulinate <=> Porphobilinogen + 2 H2O (R00036, EC 4.2.1.24). Catalysed by porphobilinogen synthase: O23A_p3697.
5. Porphobilinogen => Hydroxymethylbilane. 4 Porphobilinogen + H2O <=> Hydroxymethylbilane + 4 Ammonia (R00084, EC 2.5.1.61). Catalysed by hydroxymethylbilane synthase: O23A_p4130.
6. Hydroxymethylbilane => Uroporphyrinogen III. Hydroxymethylbilane <=> Uroporphyrinogen III + H2O (R03165, EC 4.2.1.75). Catalysed by uroporphyrinogen-III synthase: O23A_p4129.
7. Uroporphyrinogen III => Coproporphyrinogen III. Uroporphyrinogen III <=> Coproporphyrinogen III + 4 CO2 (R03197, EC 4.1.1.37). Catalysed by uroporphyrinogen decarboxylase: O23A_p2831.
8. Coproporphyrinogen III => Protoporphyrinogen IX. Coproporphyrinogen III + Oxygen <=> Protoporphyrinogen IX + 2 CO2 + 2 H2O (R03220, EC 1.3.3.3). Catalysed by coproporphyrinogen III oxidase: O23A_p3444. Alternatively: Coproporphyrinogen III + 2 S-Adenosyl-L-methionine <=> Protoporphyrinogen IX + 2 CO2 + 2 L-Methionine + 2 5'-Deoxyadenosine (R06895, EC 1.3.98.3). Catalysed by oxygen-independent coproporphyrinogen III oxidase: O23A_p3435.
9. Protoporphyrinogen IX => Protoporphyrin. Protoporphyrinogen IX + 3 Quinone <=> Protoporphyrin + 3 Hydroquinone (R09489, EC 1.3.5.3). Catalysed by menaquinone-dependent protoporphyrinogen oxidase: O23A_p3758.
10. Protoporphyrin => Heme. Protoporphyrin + Fe2+ <=> Heme + 2 H+ (R00310, EC 4.98.1.1). Catalysed by protoporphyrin/coproporphyrin ferrochelatase: O23A_p1117.

Riboflavin biosynthesis, plants and bacteria, GTP => riboflavin/FMN/FAD (module M00125, complete in this genome)
1. GTP => 2,5-Diamino-6-(5-phospho-D-ribosylamino)pyrimidin-4(3H)-one. GTP + 4 H2O <=> Formate + 2,5-Diamino-6-(5-phospho-D-ribosylamino)pyrimidin-4(3H)-one + 2 Orthophosphate (R00425, EC 3.5.4.25). Catalysed by GTP cyclohydrolase II: O23A_p1053; 3,4-dihydroxy 2-butanone 4-phosphate synthase / GTP cyclohydrolase II: O23A_p0156.
2. 2,5-Diamino-6-(5-phospho-D-ribosylamino)pyrimidin-4(3H)-one => 5-Amino-6-(5'-phosphoribosylamino)uracil. 2,5-Diamino-6-(5-phospho-D-ribosylamino)pyrimidin-4(3H)-one + H2O <=> 5-Amino-6-(5'-phosphoribosylamino)uracil + Ammonia (R03459, EC 3.5.4.26). Catalysed by diaminohydroxyphosphoribosylaminopyrimidine deaminase / 5-amino-6-(5-phosphoribosylamino)uracil reductase: O23A_p0154.
3. 5-Amino-6-(5'-phosphoribosylamino)uracil => 5-Amino-6-(5'-phospho-D-ribitylamino)uracil. 5-Amino-6-(5'-phospho-D-ribitylamino)uracil + NADP+ <=> 5-Amino-6-(5'-phosphoribosylamino)uracil + NADPH + H+ (R03458, EC 1.1.1.193). Catalysed by diaminohydroxyphosphoribosylaminopyrimidine deaminase / 5-amino-6-(5-phosphoribosylamino)uracil reductase: O23A_p0154.
4. 5-Amino-6-(5'-phospho-D-ribitylamino)uracil => 5-Amino-6-(1-D-ribitylamino)uracil. 5-Amino-6-(5'-phospho-D-ribitylamino)uracil + H2O <=> 5-Amino-6-(1-D-ribitylamino)uracil + Orthophosphate (R07280, EC 3.1.3.104). Catalysed by FMN hydrolase / 5-amino-6-(5-phospho-D-ribitylamino)uracil phosphatase: O23A_p4139.
5. New starting compound: D-Ribulose 5-phosphate => L-3,4-Dihydroxybutan-2-one 4-phosphate. D-Ribulose 5-phosphate <=> L-3,4-Dihydroxybutan-2-one 4-phosphate + Formate (R07281, EC 4.1.99.12). Catalysed by 3,4-dihydroxy 2-butanone 4-phosphate synthase: O23A_p0461; 3,4-dihydroxy 2-butanone 4-phosphate synthase / GTP cyclohydrolase II: O23A_p0156.
6. 5-Amino-6-(1-D-ribitylamino)uracil + L-3,4-Dihydroxybutan-2-one 4-phosphate => 6,7-Dimethyl-8-(D-ribityl)lumazine. 5-Amino-6-(1-D-ribitylamino)uracil + L-3,4-Dihydroxybutan-2-one 4-phosphate <=> 6,7-Dimethyl-8-(D-ribityl)lumazine + 2 H2O + Orthophosphate (R04457, EC 2.5.1.78). Catalysed by 6,7-dimethyl-8-ribityllumazine synthase: O23A_p0157.
7. 6,7-Dimethyl-8-(D-ribityl)lumazine => Riboflavin. 2 6,7-Dimethyl-8-(D-ribityl)lumazine <=> Riboflavin + 5-Amino-6-(1-D-ribitylamino)uracil (R00066, EC 2.5.1.9). Catalysed by riboflavin synthase: O23A_p0155, O23A_p1272.
8. Riboflavin => FMN. ATP + Riboflavin <=> ADP + FMN (R00549, EC 2.7.1.26). Catalysed by riboflavin kinase / FMN adenylyltransferase: O23A_p2920.
9. FMN => FAD. ATP + FMN <=> Diphosphate + FAD (R00161, EC 2.7.7.2). Catalysed by riboflavin kinase / FMN adenylyltransferase: O23A_p2920.

Menaquinone biosynthesis, chorismate (+ polyprenyl-PP) => menaquinol (module M00116, complete in this genome)
1. Chorismate <=> Isochorismate (R01717, EC 5.4.4.2). Catalysed by menaquinone-specific isochorismate synthase: O23A_p4195.
2. Isochorismate => 2-Succinyl-5-enolpyruvyl-6-hydroxy-3-cyclohexene-1-carboxylate. Isochorismate + 2-Oxoglutarate <=> 2-Succinyl-5-enolpyruvyl-6-hydroxy-3-cyclohexene-1-carboxylate + CO2 (R08165, EC 2.2.1.9). Catalysed by 2-succinyl-5-enolpyruvyl-6-hydroxy-3-cyclohexene-1-carboxylate synthase: O23A_p4194.
3. 2-Succinyl-5-enolpyruvyl-6-hydroxy-3-cyclohexene-1-carboxylate => (1R,6R)-6-Hydroxy-2-succinylcyclohexa-2,4-diene-1-carboxylate. 2-Succinyl-5-enolpyruvyl-6-hydroxy-3-cyclohexene-1-carboxylate <=> (1R,6R)-6-Hydroxy-2-succinylcyclohexa-2,4-diene-1-carboxylate + Pyruvate (R08166, EC 4.2.99.20). Catalysed by 2-succinyl-6-hydroxy-2,4-cyclohexadiene-1-carboxylate synthase: O23A_p4193.
4. (1R,6R)-6-Hydroxy-2-succinylcyclohexa-2,4-diene-1-carboxylate => 2-Succinylbenzoate. 2-Succinylbenzoate + H2O <=> (1R,6R)-6-Hydroxy-2-succinylcyclohexa-2,4-diene-1-carboxylate (R04031, EC 4.2.1.113). Catalysed by o-succinylbenzoate synthase: O23A_p4191.
5. 2-Succinylbenzoate => 2-Succinylbenzoyl-CoA. ATP + 2-Succinylbenzoate + CoA <=> AMP + Diphosphate + 2-Succinylbenzoyl-CoA (R04030, EC 6.2.1.26). Catalysed by o-succinylbenzoate---CoA ligase: O23A_p4190.
6. 2-Succinylbenzoyl-CoA => 1,4-Dihydroxy-2-naphthoyl-CoA. 2-Succinylbenzoyl-CoA <=> 1,4-Dihydroxy-2-naphthoyl-CoA + H2O (R07263, EC 4.1.3.36). Catalysed by naphthoate synthase: O23A_p4192.
7. 1,4-Dihydroxy-2-naphthoyl-CoA => 1,4-Dihydroxy-2-naphthoate. 1,4-Dihydroxy-2-naphthoyl-CoA + H2O <=> 1,4-Dihydroxy-2-naphthoate + CoA (R07262, EC 3.1.2.28). Catalysed by 1,4-dihydroxy-2-naphthoyl-CoA hydrolase: O23A_p0949.
8. 1,4-Dihydroxy-2-naphthoate + all-trans-Polyprenyl diphosphate => Demethylmenaquinol. all-trans-Polyprenyl diphosphate + 1,4-Dihydroxy-2-naphthoate <=> Demethylmenaquinol + Diphosphate + CO2 (R10757, EC 2.5.1.74). Catalysed by 1,4-dihydroxy-2-naphthoate polyprenyltransferase: O23A_p4196.
9. Demethylmenaquinol => Menaquinol. Demethylmenaquinol + S-Adenosyl-L-methionine <=> Menaquinol + S-Adenosyl-L-homocysteine (R09736, EC 2.1.1.163). Catalysed by demethylmenaquinone methyltransferase / 2-methoxy-6-polyprenyl-1,4-benzoquinol methylase: O23A_p3690.

Ubiquinone biosynthesis, prokaryotes, chorismate (+ polyprenyl-PP) => ubiquinol (module M00117, complete in this genome)
1. Chorismate <=> 4-Hydroxybenzoate. 4-Hydroxybenzoate + Pyruvate <=> Chorismate (R01302, EC 4.1.3.40). Catalysed by chorismate lyase: O23A_p3520.
2. 4-Hydroxybenzoate + all-trans-Polyprenyl diphosphate => 4-Hydroxy-3-polyprenylbenzoate. all-trans-Polyprenyl diphosphate + 4-Hydroxybenzoate <=> 4-Hydroxy-3-polyprenylbenzoate + Diphosphate (R05000, EC 2.5.1.39). Catalysed by 4-hydroxybenzoate polyprenyltransferase: O23A_p3519.
3. 4-Hydroxy-3-polyprenylbenzoate => 2-Polyprenylphenol. 2-Polyprenylphenol + CO2 <=> 4-Hydroxy-3-polyprenylbenzoate (R04985, EC 4.1.1.98). Catalysed by 4-hydroxy-3-polyprenylbenzoate decarboxylase: O23A_p3708; flavin prenyltransferase: O23A_p2828.
4. 2-Polyprenylphenol => 2-Polyprenyl-6-hydroxyphenol. 2-Polyprenylphenol + NADPH + H+ + Oxygen <=> 2-Polyprenyl-6-hydroxyphenol + NADP+ + H2O (R08768, EC 1.14.13.240). Catalysed by 2-polyprenylphenol 6-hydroxylase: O23A_p1832.
5. 2-Polyprenyl-6-hydroxyphenol => 2-Polyprenyl-6-methoxyphenol. 2-Polyprenyl-6-hydroxyphenol + S-Adenosyl-L-methionine <=> 2-Polyprenyl-6-methoxyphenol + S-Adenosyl-L-homocysteine (R08769, EC 2.1.1.222). Catalysed by 2-polyprenyl-6-hydroxyphenyl methylase / 3-demethylubiquinone-9 3-methyltransferase: O23A_p1342.
6. 2-Polyprenyl-6-methoxyphenol => 2-Methoxy-6-all-trans-polyprenyl-1,4-benzoquinol. 2-Polyprenyl-6-methoxyphenol + Oxygen <=> 2-Methoxy-6-all-trans-polyprenyl-1,4-benzoquinol + H2O (R12658, EC 1.14.13.-). Catalysed by 2-octaprenyl-6-methoxyphenol hydroxylase: O23A_p1833.
7. 2-Methoxy-6-all-trans-polyprenyl-1,4-benzoquinol => 5-Methoxy-2-methyl-3-(all-trans-polyprenyl)benzene-1,4-diol. S-Adenosyl-L-methionine + 2-Methoxy-6-all-trans-polyprenyl-1,4-benzoquinol <=> S-Adenosyl-L-homocysteine + 5-Methoxy-2-methyl-3-(all-trans-polyprenyl)benzene-1,4-diol (R09737, EC 2.1.1.201). Catalysed by demethylmenaquinone methyltransferase / 2-methoxy-6-polyprenyl-1,4-benzoquinol methylase: O23A_p3690.
8. 5-Methoxy-2-methyl-3-(all-trans-polyprenyl)benzene-1,4-diol => 3-Demethylubiquinol. 5-Methoxy-2-methyl-3-(all-trans-polyprenyl)benzene-1,4-diol + Reduced acceptor + Oxygen <=> 3-Demethylubiquinol + Acceptor + H2O (R12067, EC 1.14.99.60). Catalysed by 3-demethoxyubiquinol 3-hydroxylase: O23A_p0245.
9. 3-Demethylubiquinol => Ubiquinol. S-Adenosyl-L-methionine + 3-Demethylubiquinol <=> S-Adenosyl-L-homocysteine + Ubiquinol (R12657, EC 2.1.1.64). Catalysed by 2-polyprenyl-6-hydroxyphenyl methylase / 3-demethylubiquinone-9 3-methyltransferase: O23A_p1342.

Tetrahydrofolate biosynthesis, GTP => THF (module M00126, complete in this genome)
1. GTP => Formamidopyrimidine nucleoside triphosphate. GTP + H2O <=> Formamidopyrimidine nucleoside triphosphate (R00428, EC 3.5.4.16). Catalysed by GTP cyclohydrolase IA: O23A_p1965.
2. Formamidopyrimidine nucleoside triphosphate => 2,5-Diaminopyrimidine nucleoside triphosphate. Formamidopyrimidine nucleoside triphosphate + H2O <=> 2,5-Diaminopyrimidine nucleoside triphosphate + Formate (R05046, EC 3.5.4.16). Catalysed by GTP cyclohydrolase IA: O23A_p1965.
3. 2,5-Diaminopyrimidine nucleoside triphosphate <=> 2,5-Diamino-6-(5'-triphosphoryl-3',4'-trihydroxy-2'-oxopentyl)-amino-4-oxopyrimidine (R05048, EC 3.5.4.16). Catalysed by GTP cyclohydrolase IA: O23A_p1965.
4. 2,5-Diamino-6-(5'-triphosphoryl-3',4'-trihydroxy-2'-oxopentyl)-amino-4-oxopyrimidine => 7,8-Dihydroneopterin 3'-triphosphate. 7,8-Dihydroneopterin 3'-triphosphate + H2O <=> 2,5-Diamino-6-(5'-triphosphoryl-3',4'-trihydroxy-2'-oxopentyl)-amino-4-oxopyrimidine (R04639, EC 3.5.4.16). Catalysed by GTP cyclohydrolase IA: O23A_p1965.
5. 7,8-Dihydroneopterin 3'-triphosphate => Dihydroneopterin phosphate. 7,8-Dihydroneopterin 3'-triphosphate + H2O <=> Dihydroneopterin phosphate + Diphosphate (R04638, EC 3.6.1.67). Catalysed by dihydroneopterin triphosphate diphosphatase: O23A_p1612.
6. Dihydroneopterin phosphate => 7,8-Dihydroneopterin. Reaction R04621. No gene is listed for this step.
Alternative to steps 5-6: 7,8-Dihydroneopterin 3'-triphosphate => 7,8-Dihydroneopterin. 7,8-Dihydroneopterin 3'-triphosphate + 3 H2O <=> 7,8-Dihydroneopterin + 3 Orthophosphate (R04620, EC 3.1.3.1). Catalysed by alkaline phosphatase: O23A_p0754, O23A_p0755.
7. 7,8-Dihydroneopterin => 6-(Hydroxymethyl)-7,8-dihydropterin. 7,8-Dihydroneopterin <=> Glycolaldehyde + 6-(Hydroxymethyl)-7,8-dihydropterin (R03504, EC 4.1.2.25). Catalysed by 7,8-dihydroneopterin aldolase/epimerase/oxygenase: O23A_p3193.
8. 6-(Hydroxymethyl)-7,8-dihydropterin => 6-Hydroxymethyl-7,8-dihydropterin diphosphate. ATP + 6-(Hydroxymethyl)-7,8-dihydropterin <=> AMP + 6-Hydroxymethyl-7,8-dihydropterin diphosphate (R03503, EC 2.7.6.3). Catalysed by 2-amino-4-hydroxy-6-hydroxymethyldihydropteridine diphosphokinase: O23A_p2820, O23A_p3194.
9. From the product of step 7: 6-(Hydroxymethyl)-7,8-dihydropterin => Dihydropteroate. 6-(Hydroxymethyl)-7,8-dihydropterin + 4-Aminobenzoate <=> Dihydropteroate + H2O (R03066, EC 2.5.1.15). Catalysed by dihydropteroate synthase: O23A_p0178.
10. From the product of step 8: 6-Hydroxymethyl-7,8-dihydropterin diphosphate => Dihydropteroate. 6-Hydroxymethyl-7,8-dihydropterin diphosphate + 4-Aminobenzoate <=> Diphosphate + Dihydropteroate (R03067, EC 2.5.1.15). Catalysed by dihydropteroate synthase: O23A_p0178.
11. Dihydropteroate => Dihydrofolate. ATP + Dihydropteroate + L-Glutamate <=> ADP + Orthophosphate + Dihydrofolate (R02237, EC 6.3.2.12, 6.3.2.17). Catalysed by dihydrofolate synthase / folylpolyglutamate synthase: O23A_p0924.
12. Dihydrofolate <=> Tetrahydrofolate. Tetrahydrofolate + NAD+ <=> Dihydrofolate + NADH + H+ (R00936, EC 1.5.1.3). Catalysed by dihydrofolate reductase: O23A_p0109. Alternatively: Tetrahydrofolate + NADP+ <=> Dihydrofolate + NADPH + H+ (R00939, EC 1.5.1.3). Catalysed by dihydrofolate reductase: O23A_p0109.

Thiamine biosynthesis, prokaryotes, AIR (+ DXP/tyrosine) => TMP/TPP (module M00127, complete in this genome)
1. Sulfur-carrier protein => Adenylyl-[sulfur-carrier protein]. Sulfur-carrier protein + ATP <=> Adenylyl-[sulfur-carrier protein] + Diphosphate (R07459, EC 2.7.7.73). Catalysed by sulfur carrier protein ThiS adenylyltransferase: O23A_p4100.
2. Adenylyl-[sulfur-carrier protein] => Thiocarboxy-[sulfur-carrier protein]. [Enzyme]-S-sulfanylcysteine + Adenylyl-[sulfur-carrier protein] + Reduced acceptor <=> AMP + Thiocarboxy-[sulfur-carrier protein] + [Enzyme]-cysteine + Acceptor (R07461, EC 2.8.1.4). Catalysed by tRNA uracil 4-sulfurtransferase: O23A_p1863.
3. New starting compound: L-Tyrosine => Iminoglycine. L-Tyrosine + S-Adenosyl-L-methionine + Reduced acceptor <=> Iminoglycine + 4-Cresol + 5'-Deoxyadenosine + L-Methionine + Acceptor (R10246, EC 4.1.99.19). Catalysed by 2-iminoacetate synthase: O23A_p4103.
4. 1-Deoxy-D-xylulose 5-phosphate + Iminoglycine + Thiocarboxy-[sulfur-carrier protein] => 2-[(2R,5Z)-2-Carboxy-4-methylthiazol-5(2H)-ylidene]ethyl phosphate. 1-Deoxy-D-xylulose 5-phosphate + Iminoglycine + Thiocarboxy-[sulfur-carrier protein] <=> 2-[(2R,5Z)-2-Carboxy-4-methylthiazol-5(2H)-ylidene]ethyl phosphate + Sulfur-carrier protein + 2 H2O (R10247, EC 2.8.1.10). Catalysed by thiazole synthase: O23A_p4102.
5. 2-[(2R,5Z)-2-Carboxy-4-methylthiazol-5(2H)-ylidene]ethyl phosphate => 2-(2-Carboxy-4-methylthiazol-5-yl)ethyl phosphate. Reaction R09977. No gene is listed for this step.
6. New starting compound: Aminoimidazole ribotide => 4-Amino-2-methyl-5-(phosphooxymethyl)pyrimidine. Aminoimidazole ribotide + S-Adenosyl-L-methionine <=> 4-Amino-2-methyl-5-(phosphooxymethyl)pyrimidine + 5'-Deoxyadenosine + L-Methionine + Formate + CO (R03472, EC 4.1.99.17). Catalysed by phosphomethylpyrimidine synthase: O23A_p4098.
7. 4-Amino-2-methyl-5-(phosphooxymethyl)pyrimidine => 4-Amino-5-hydroxymethyl-2-methylpyrimidine diphosphate. ATP + 4-Amino-2-methyl-5-(phosphooxymethyl)pyrimidine <=> ADP + 4-Amino-5-hydroxymethyl-2-methylpyrimidine diphosphate (R04509, EC 2.7.4.7). Catalysed by hydroxymethylpyrimidine kinase / phosphomethylpyrimidine kinase / thiamine-phosphate diphosphorylase: O23A_p4099.
8. 4-Amino-5-hydroxymethyl-2-methylpyrimidine diphosphate + 2-(2-Carboxy-4-methylthiazol-5-yl)ethyl phosphate => Thiamin monophosphate. 4-Amino-5-hydroxymethyl-2-methylpyrimidine diphosphate + 2-(2-Carboxy-4-methylthiazol-5-yl)ethyl phosphate <=> Thiamin monophosphate + Diphosphate + CO2 (R10712, EC 2.5.1.3). Catalysed by hydroxymethylpyrimidine kinase / phosphomethylpyrimidine kinase / thiamine-phosphate diphosphorylase: O23A_p4099.
9. Thiamin monophosphate => Thiamin diphosphate. ATP + Thiamin monophosphate <=> ADP + Thiamin diphosphate (R00617, EC 2.7.4.16). Catalysed by thiamine-monophosphate kinase: O23A_p0159.

Siroheme biosynthesis, glutamyl-tRNA => siroheme (module M00846, complete in this genome)
1. L-Glutamyl-tRNA(Glu) => (S)-4-Amino-5-oxopentanoate. Reaction R04109 (O23A_p0331), as in step 2 of module M00121.
2. (S)-4-Amino-5-oxopentanoate => 5-Aminolevulinate. Reaction R02272 (O23A_p2801), as in step 3 of module M00121.
3. 5-Aminolevulinate => Porphobilinogen. Reaction R00036 (O23A_p3697), as in step 4 of module M00121.
4. Porphobilinogen => Hydroxymethylbilane. Reaction R00084 (O23A_p4130), as in step 5 of module M00121.
5. Hydroxymethylbilane => Uroporphyrinogen III. Reaction R03165 (O23A_p4129), as in step 6 of module M00121.
6. Uroporphyrinogen III => Precorrin 2. 2 S-Adenosyl-L-methionine + Uroporphyrinogen III <=> 2 S-Adenosyl-L-homocysteine + Precorrin 2 (R03194, EC 2.1.1.107). Catalysed by uroporphyrin-III C-methyltransferase / precorrin-2 dehydrogenase / sirohydrochlorin ferrochelatase: O23A_p3894, O23A_p4424; uroporphyrin-III C-methyltransferase: O23A_p0068; uroporphyrin-III C-methyltransferase: O23A_p4128.
7. Precorrin 2 => Sirohydrochlorin. Precorrin 2 + NAD+ <=> Sirohydrochlorin + NADH + H+ (R03947, EC 1.3.1.76). Catalysed by uroporphyrin-III C-methyltransferase / precorrin-2 dehydrogenase / sirohydrochlorin ferrochelatase: O23A_p3894, O23A_p4424.
8. Sirohydrochlorin => Siroheme. Siroheme + 2 H+ <=> Fe2+ + Sirohydrochlorin (R02864, EC 4.99.1.4). Catalysed by uroporphyrin-III C-methyltransferase / precorrin-2 dehydrogenase / sirohydrochlorin ferrochelatase: O23A_p3894, O23A_p4424.

Ubiquinone biosynthesis, O2-independent, prokaryotes, chorismate (+ polyprenyl-PP) => ubiquinol (module M00989, complete in this genome)
1. Chorismate <=> 4-Hydroxybenzoate. Reaction R01302 (O23A_p3520), as in step 1 of module M00117.
2. 4-Hydroxybenzoate + all-trans-Polyprenyl diphosphate => 4-Hydroxy-3-polyprenylbenzoate. Reaction R05000 (O23A_p3519), as in step 2 of module M00117.
3. 4-Hydroxy-3-polyprenylbenzoate => 2-Polyprenylphenol. Reaction R04985 (O23A_p3708, O23A_p2828), as in step 3 of module M00117.
4. 2-Polyprenylphenol => 2-Polyprenyl-6-hydroxyphenol. 2-Polyprenylphenol + Prephenate + Acceptor <=> 2-Polyprenyl-6-hydroxyphenol + Phenylpyruvate + CO2 + Reduced acceptor (R13439, EC 1.97.1.15). Catalysed by 2-(all-trans-polyprenyl)phenol 6-hydroxylase (prephenate) UbiU: O23A_p1815; 2-(all-trans-polyprenyl)phenol 6-hydroxylase (prephenate) UbiV: O23A_p1816.
5. 2-Polyprenyl-6-hydroxyphenol => 2-Polyprenyl-6-methoxyphenol. Reaction R08769 (O23A_p1342), as in step 5 of module M00117.
6. 2-Polyprenyl-6-methoxyphenol => 2-Methoxy-6-all-trans-polyprenyl-1,4-benzoquinol. 2-Polyprenyl-6-methoxyphenol + Prephenate + Acceptor <=> 2-Methoxy-6-all-trans-polyprenyl-1,4-benzoquinol + Phenylpyruvate + CO2 + Reduced acceptor (R13440, EC 1.97.1.15). Catalysed by 2-(all-trans-polyprenyl)phenol 6-hydroxylase (prephenate) UbiU: O23A_p1815; 2-(all-trans-polyprenyl)phenol 6-hydroxylase (prephenate) UbiV: O23A_p1816.
7. 2-Methoxy-6-all-trans-polyprenyl-1,4-benzoquinol => 5-Methoxy-2-methyl-3-(all-trans-polyprenyl)benzene-1,4-diol. Reaction R09737 (O23A_p3690), as in step 7 of module M00117.
8. 5-Methoxy-2-methyl-3-(all-trans-polyprenyl)benzene-1,4-diol => 3-Demethylubiquinol. 5-Methoxy-2-methyl-3-(all-trans-polyprenyl)benzene-1,4-diol + Prephenate + Acceptor <=> 3-Demethylubiquinol + Phenylpyruvate + CO2 + Reduced acceptor (R13441, EC 1.97.1.15). Catalysed by 2-(all-trans-polyprenyl)phenol 6-hydroxylase (prephenate) UbiU: O23A_p1815; 2-(all-trans-polyprenyl)phenol 6-hydroxylase (prephenate) UbiV: O23A_p1816.
9. 3-Demethylubiquinol => Ubiquinol. Reaction R12657 (O23A_p1342), as in step 9 of module M00117.

Pyridoxal phosphate biosynthesis, erythrose-4P => pyridoxal-P (module M00124, complete in this genome)
1. D-Erythrose 4-phosphate <=> 4-Phospho-D-erythronate. D-Erythrose 4-phosphate + NAD+ + H2O <=> 4-Phospho-D-erythronate + NADH + H+ (R01825, EC 1.2.1.72). Catalysed by D-erythrose 4-phosphate dehydrogenase: O23A_p4444.
2. 4-Phospho-D-erythronate <=> 2-Oxo-3-hydroxy-4-phosphobutanoate. 4-Phospho-D-erythronate + NAD+ <=> 2-Oxo-3-hydroxy-4-phosphobutanoate + NADH + H+ (R04210, EC 1.1.1.290). Catalysed by erythronate-4-phosphate dehydrogenase: O23A_p0919.
3. 2-Oxo-3-hydroxy-4-phosphobutanoate <=> O-Phospho-4-hydroxy-L-threonine. O-Phospho-4-hydroxy-L-threonine + 2-Oxoglutarate <=> 2-Oxo-3-hydroxy-4-phosphobutanoate + L-Glutamate (R05085, EC 2.6.1.52). Catalysed by phosphoserine aminotransferase: O23A_p1149.
4. O-Phospho-4-hydroxy-L-threonine => 2-Amino-3-oxo-4-phosphonooxybutyrate. O-Phospho-4-hydroxy-L-threonine + NAD+ <=> 2-Amino-3-oxo-4-phosphonooxybutyrate + NADH + H+ (R05681, EC 1.1.1.262). Catalysed by 4-hydroxythreonine-4-phosphate dehydrogenase: O23A_p2718.
5. 2-Amino-3-oxo-4-phosphonooxybutyrate => 3-Amino-2-oxopropyl phosphate. 2-Amino-3-oxo-4-phosphonooxybutyrate <=> 3-Amino-2-oxopropyl phosphate + CO2 (R07406, EC 1.1.1.262). Catalysed by 4-hydroxythreonine-4-phosphate dehydrogenase: O23A_p2718.
6. 3-Amino-2-oxopropyl phosphate => Pyridoxine phosphate. 3-Amino-2-oxopropyl phosphate + 1-Deoxy-D-xylulose 5-phosphate <=> Pyridoxine phosphate + Orthophosphate + 2 H2O (R05838, EC 2.6.99.2). Catalysed by pyridoxine 5-phosphate synthase: O23A_p4468.
7. Pyridoxine phosphate => Pyridoxal phosphate. Pyridoxine phosphate + Oxygen <=> Hydrogen peroxide + Pyridoxal phosphate (R00278, EC 1.4.3.5). Catalysed by pyridoxamine 5'-phosphate oxidase: O23A_p0599.

De novo pyrimidine biosynthesis, glutamine (+ PRPP) => UMP (module M00051, complete in this genome)
1. L-Glutamine => Carbamoyl phosphate. 2 ATP + L-Glutamine + HCO3- + H2O <=> 2 ADP + Orthophosphate + L-Glutamate + Carbamoyl phosphate (R00575, EC 6.3.5.5). Catalysed by carbamoyl-phosphate synthase large subunit: O23A_p0872; carbamoyl-phosphate synthase small subunit: O23A_p0871.
2. Carbamoyl phosphate => N-Carbamoyl-L-aspartate. Carbamoyl phosphate + L-Aspartate <=> Orthophosphate + N-Carbamoyl-L-aspartate (R01397, EC 2.1.3.2). Catalysed by aspartate carbamoyltransferase catalytic subunit: O23A_p3933; aspartate carbamoyltransferase regulatory subunit: O23A_p3932.
3. N-Carbamoyl-L-aspartate => (S)-Dihydroorotate. (S)-Dihydroorotate + H2O <=> N-Carbamoyl-L-aspartate (R01993, EC 3.5.2.3). Catalysed by dihydroorotase: O23A_p0996, O23A_p3267.
